Central Metabolism in Bacillus jeddahensis JCE
Subsystem of EMBL GEMs Bacillus jeddahensis JCE, a genome-scale metabolic model of Bacillus jeddahensis JCE. It holds 4 reactions and 5 genes.
The model file names no subsystems; reactions are grouped by the subsystem or pathway that their identifiers have in BiGG, VMH, KEGG or MetaCyc, so a group may be only a fragment of its pathway.

reaction | equation | compartment | EC | gene rule | PMID
IBTMr: Isobutyryl-CoA mutase | Butanoyl-CoA <-> Isobutyryl-CoA | cytosol | 5.4.99.13 | - | -
INS2D: Inositol 2-dehydrogenase | Myo-Inositol + Nicotinamide adenine dinucleotide -> H+ + Nicotinamide adenine dinucleotide - reduced + 2-Inosose | cytosol | 1.1.1.18 | WP_040206062.1 | -
OCOAT1: 3-oxoacid CoA-transferase (Succinyl-CoA: acetoacetate) | Acetoacetate + Succinyl-CoA -> Acetoacetyl-CoA + Succinate | cytosol | 2.8.3.5 | WP_040208590.1 or (WP_040208239.1 and WP_040208240.1) | -
PPDK: Pyruvate,phosphate dikinase. | ATP + Phosphate + Pyruvate -> AMP + H+ + Phosphoenolpyruvate + Diphosphate | cytosol | 2.7.9.1 | WP_040208806.1 | -

Genes: WP_040206062.1, WP_040208590.1, WP_040208239.1, WP_040208240.1, WP_040208806.1